Glycerolipid metabolism in Helicobacter pylori (strain PeCan4)
Subsystem of Path2Models BMID000000140440, a genome-scale metabolic model of Helicobacter pylori (strain PeCan4). It holds 4 reactions and 8 genes.
The model assigns no subsystems; reactions are grouped by the KEGG pathway of their KEGG reaction, so a group may be only a fragment of its pathway. Arrows are two-way because the pipeline did not curate directions.

1. acyl-CoA:1-acyl-sn-glycerol-3-phosphate 2-O-acyltransferase, EC 2.3.1.51
   a 1,2-diacylglycerol-3-phosphate + CoA <=> 1-acyl-sn-glycerol 3-phosphate + acyl-CoA  (intracellular)
   Genes: HPPC_06635 or MetaCyc_GH9T_1308_MONOMER

2. acyl-CoA:sn-glycerol-3-phosphate 1-O-acyltransferase, EC 2.3.1.15
   CoA + 1-acyl-sn-glycerol 3-phosphate <=> acyl-CoA + sn-glycerol 3-phosphate(2-)  (intracellular)
   Genes: HPPC_01005 or HPPC_07405 or MetaCyc_GH9T_192_MONOMER or MetaCyc_GH9T_1465_MONOMER

3. ATP:1,2-diacylglycerol 3-phosphotransferase, EC 2.7.1.107
   H(+) + a 1,2-diacylglycerol-3-phosphate + ADP <=> ATP + 1,2-diacyl-sn-glycerol  (intracellular)
   Genes: HPPC_03280 or MetaCyc_GH9T_635_MONOMER

4. 1,2-diacyl-sn-glycerol 3-phosphate phosphohydrolase, EC 3.1.3.4, 3.1.3.81
   1,2-diacyl-sn-glycerol + phosphate <=> a 1,2-diacylglycerol-3-phosphate + H2O  (intracellular)
   Genes: HPPC_03280

Genes: HPPC_06635, MetaCyc_GH9T_1308_MONOMER, HPPC_01005, HPPC_07405, MetaCyc_GH9T_192_MONOMER, MetaCyc_GH9T_1465_MONOMER, HPPC_03280, MetaCyc_GH9T_635_MONOMER